Fermentations: Mixed acid in Staphylococcus aureus subsp. aureus MSSA476
Subsystem of Staphylococcus aureus subsp. aureus MSSA476 SEED model (ModelSEED/ProjectNotebooks), a genome-scale metabolic model of Staphylococcus aureus subsp. aureus MSSA476. It holds 3 reactions and 4 genes.

1. ATP:acetate phosphotransferase, EC 2.7.2.1
   ATP + Acetate + H+ <=> ADP + Acetylphosphate  (cytosol)
   Genes: peg.1624

2. Ethanol:NAD+ oxidoreductase, EC 1.1.1.1
   NAD + Ethanol <=> NADH + H+ + Acetaldehyde  (cytosol)
   Genes: (peg.112) or (peg.566) or (peg.2240)

3. acetaldehyde:NAD+ oxidoreductase (CoA-acetylating), EC 1.2.1.10
   NAD + CoA + Acetaldehyde <=> NADH + Acetyl-CoA + H+  (cytosol)
   Genes: peg.112